tRNA charging in an organism or community that the file does not name
Subsystem of E. coli iJR904 (bioasp/meneco-pp), a genome-scale metabolic model of an organism or community that the file does not name. It holds 14 reactions.
The model file names no subsystems; reactions are grouped by the subsystem or pathway that their identifiers have in BiGG, VMH, KEGG or MetaCyc, so a group may be only a fragment of its pathway.

- ala-L + ATP C10H12N5O13P3 + TRNA(Ala) → Diphosphate + AMP C10H12N5O7P + L-Alanyl-tRNA(Ala) in the cytosol. Alanyl-tRNA synthetase (EC 6.1.1.7), no gene assigned.
- asn-L + ATP C10H12N5O13P3 + TRNA Asn C10H17O10PR2 → L-Asparaginyl-tRNA(Asn) + Diphosphate + AMP C10H12N5O7P in the cytosol. Asparaginyl-tRNA synthetase (EC 6.1.1.22), no gene assigned.
- asp-L + ATP C10H12N5O13P3 + TRNA(Asp) → L-Aspartyl-tRNA(Asp) + Diphosphate + AMP C10H12N5O7P in the cytosol. Aspartyl-tRNA synthetase (EC 6.1.1.12, 6.1.1.23), no gene assigned.
- ATP C10H12N5O13P3 + cys-L + TRNA(Cys) → Diphosphate + AMP C10H12N5O7P + L-Cysteinyl-tRNA(Cys) in the cytosol. Cysteinyl-tRNA synthetase (EC 6.1.1.15, 6.1.1.16), no gene assigned.
- ATP C10H12N5O13P3 + gln-L + TRNA(Gln) → L-Glutaminyl-tRNA(Gln) + Diphosphate + AMP C10H12N5O7P in the cytosol. Glutaminyl-tRNA synthetase (EC 6.1.1.18), no gene assigned.
- ATP C10H12N5O13P3 + Glycine + TRNA(Gly) → Glycyl-tRNA(Gly) + Diphosphate + AMP C10H12N5O7P in the cytosol. Glycyl-tRNA synthetase (EC 6.1.1.14), no gene assigned.
- ATP C10H12N5O13P3 + ile-L + TRNA(Ile) → Diphosphate + AMP C10H12N5O7P + L-Isoleucyl-tRNA(Ile) in the cytosol. Isoleucyl-tRNA synthetase (EC 6.1.1.5), no gene assigned.
- ATP C10H12N5O13P3 + leu-L + TRNA(Leu) → Diphosphate + L-Leucyl-tRNA(Leu) + AMP C10H12N5O7P in the cytosol. Leucyl-tRNA synthetase (EC 6.1.1.4), no gene assigned.
- ATP C10H12N5O13P3 + lys-L + TRNA(Lys) → L-Lysine-tRNA (Lys) + Diphosphate + AMP C10H12N5O7P in the cytosol. Lysyl-tRNA synthetase (EC 6.1.1.6), no gene assigned.
- ATP C10H12N5O13P3 + met-L + TRNA(Met) → L-Methionyl-tRNA (Met) + Diphosphate + AMP C10H12N5O7P in the cytosol. Methionyl-tRNA synthetase (EC 6.1.1.10), no gene assigned.
- 10-Formyltetrahydrofolate + L-Methionyl-tRNA (Met) → H+ + N-Formylmethionyl-tRNA + 5,6,7,8-Tetrahydrofolate in the cytosol. Methionyl-tRNA formyltransferase (EC 2.1.2.9), no gene assigned.
- ATP C10H12N5O13P3 + thr-L + TRNA(Thr) → L-Threonyl-tRNA(Thr) + Diphosphate + AMP C10H12N5O7P in the cytosol. Threonyl-tRNA synthetase (EC 6.1.1.3), no gene assigned.
- ATP C10H12N5O13P3 + TRNA(Tyr) + tyr-L → L-Tyrosyl-tRNA(Tyr) + Diphosphate + AMP C10H12N5O7P in the cytosol. Tyrosyl-tRNA synthetase (EC 6.1.1.1), no gene assigned.
- ATP C10H12N5O13P3 + TRNA(Val) + val-L → L-Valyl-tRNA(Val) + Diphosphate + AMP C10H12N5O7P in the cytosol. Valyl-tRNA synthetase (EC 6.1.1.9), no gene assigned.